A KEGG organism pathway
Organism: Blautia liquoris (Prokaryotes > Bacteria > Clostridia > Blautia)
Derived from the reference map by orthology, which does not show that the pathway is active here.
Only part of this genome's gene assignments is listed here.

[Reaction sequence 1]
1. L-Aspartate => 4-Phospho-L-aspartate. ATP + L-Aspartate <=> ADP + 4-Phospho-L-aspartate (R00480, EC 2.7.2.4). Catalysed by aspartate kinase: INP51_09295.
2. 4-Phospho-L-aspartate => L-Aspartate 4-semialdehyde. L-Aspartate 4-semialdehyde + Orthophosphate + NADP+ <=> 4-Phospho-L-aspartate + NADPH + H+ (R02291, EC 1.2.1.11). Catalysed by aspartate-semialdehyde dehydrogenase: asd (INP51_07955).
3. L-Aspartate 4-semialdehyde => (2S,4S)-4-Hydroxy-2,3,4,5-tetrahydrodipicolinate. L-Aspartate 4-semialdehyde + Pyruvate <=> (2S,4S)-4-Hydroxy-2,3,4,5-tetrahydrodipicolinate + H2O (R10147, EC 4.3.3.7). Catalysed by 4-hydroxy-tetrahydrodipicolinate synthase: INP51_01410.
4. (2S,4S)-4-Hydroxy-2,3,4,5-tetrahydrodipicolinate => 2,3,4,5-Tetrahydrodipicolinate. 2,3,4,5-Tetrahydrodipicolinate + NAD+ + H2O <=> (2S,4S)-4-Hydroxy-2,3,4,5-tetrahydrodipicolinate + NADH + H+ (R04198, EC 1.17.1.8). Catalysed by 4-hydroxy-tetrahydrodipicolinate reductase: INP51_01415. Alternatively: 2,3,4,5-Tetrahydrodipicolinate + NADP+ + H2O <=> (2S,4S)-4-Hydroxy-2,3,4,5-tetrahydrodipicolinate + NADPH + H+ (R04199, EC 1.17.1.8). Catalysed by 4-hydroxy-tetrahydrodipicolinate reductase: INP51_01415.
5. 2,3,4,5-Tetrahydrodipicolinate => LL-2,6-Diaminoheptanedioate. LL-2,6-Diaminoheptanedioate + 2-Oxoglutarate <=> 2,3,4,5-Tetrahydrodipicolinate + L-Glutamate + H2O (R07613, EC 2.6.1.83). Catalysed by LL-diaminopimelate aminotransferase: INP51_06790.
6. LL-2,6-Diaminoheptanedioate <=> meso-2,6-Diaminoheptanedioate (R02735, EC 5.1.1.7). Catalysed by diaminopimelate epimerase: INP51_00620.
7. meso-2,6-Diaminoheptanedioate => L-Lysine. meso-2,6-Diaminoheptanedioate <=> L-Lysine + CO2 (R00451, EC 4.1.1.20). Catalysed by diaminopimelate decarboxylase: INP51_03480, INP51_11385.

[Reaction sequence 2 (genes listed for only part of it)]
1. Pyruvate => (S)-2-Acetolactate. (S)-2-Acetolactate + CO2 <=> 2 Pyruvate (R00226, EC 2.2.1.6). Catalysed by acetolactate synthase I/II/III large subunit: ilvB (INP51_06175); acetolactate synthase I/III small subunit: ilvN (INP51_06180).
2. (S)-2-Acetolactate <=> 3-Hydroxy-3-methyl-2-oxobutanoic acid (R05071, EC 1.1.1.86). Catalysed by ketol-acid reductoisomerase: ilvC (INP51_06185).
3. 3-Hydroxy-3-methyl-2-oxobutanoic acid => (R)-2,3-Dihydroxy-3-methylbutanoate. (R)-2,3-Dihydroxy-3-methylbutanoate + NADP+ <=> 3-Hydroxy-3-methyl-2-oxobutanoic acid + NADPH + H+ (R04440, EC 1.1.1.86). Catalysed by ketol-acid reductoisomerase: ilvC.
Alternative to steps 2-3: (S)-2-Acetolactate => (R)-2,3-Dihydroxy-3-methylbutanoate. (R)-2,3-Dihydroxy-3-methylbutanoate + NADP+ <=> (S)-2-Acetolactate + NADPH + H+ (R04439, EC 1.1.1.86). Catalysed by ketol-acid reductoisomerase: ilvC.
4. (R)-2,3-Dihydroxy-3-methylbutanoate => 3-Methyl-2-oxobutanoic acid. (R)-2,3-Dihydroxy-3-methylbutanoate <=> 3-Methyl-2-oxobutanoic acid + H2O (R04441, EC 4.2.1.9). Catalysed by dihydroxy-acid dehydratase: INP51_05330.
5. 3-Methyl-2-oxobutanoic acid <=> L-Valine. Reaction R01214.
6. New starting compound: 2-Oxobutanoate => (S)-2-Aceto-2-hydroxybutanoate. Pyruvate + 2-Oxobutanoate <=> (S)-2-Aceto-2-hydroxybutanoate + CO2 (R08648, EC 2.2.1.6). Catalysed by acetolactate synthase I/II/III large subunit: ilvB; acetolactate synthase I/III small subunit: ilvN.
7. (S)-2-Aceto-2-hydroxybutanoate <=> (R)-3-Hydroxy-3-methyl-2-oxopentanoate (R05069, EC 1.1.1.86). Catalysed by ketol-acid reductoisomerase: ilvC.
8. (R)-3-Hydroxy-3-methyl-2-oxopentanoate => (R)-2,3-Dihydroxy-3-methylpentanoate. (R)-2,3-Dihydroxy-3-methylpentanoate + NADP+ <=> (R)-3-Hydroxy-3-methyl-2-oxopentanoate + NADPH + H+ (R05068, EC 1.1.1.86). Catalysed by ketol-acid reductoisomerase: ilvC.
9. (R)-2,3-Dihydroxy-3-methylpentanoate => (S)-3-Methyl-2-oxopentanoic acid. (R)-2,3-Dihydroxy-3-methylpentanoate <=> (S)-3-Methyl-2-oxopentanoic acid + H2O (R05070, EC 4.2.1.9). Catalysed by dihydroxy-acid dehydratase: INP51_05330.
10. (S)-3-Methyl-2-oxopentanoic acid <=> L-Isoleucine. Reaction R02199.

[Reaction sequence 3 (genes listed for only part of it)]
1. Chorismate => Anthranilate. Chorismate + Ammonia <=> Anthranilate + Pyruvate + H2O (R00985, EC 4.1.3.27). Catalysed by anthranilate synthase component II: INP51_05285. Alternatively: Chorismate + L-Glutamine <=> Anthranilate + Pyruvate + L-Glutamate (R00986, EC 4.1.3.27). Catalysed by anthranilate synthase component II: INP51_05285.
2. Anthranilate => N-(5-Phospho-D-ribosyl)anthranilate. N-(5-Phospho-D-ribosyl)anthranilate + Diphosphate <=> Anthranilate + 5-Phospho-alpha-D-ribose 1-diphosphate (R01073, EC 2.4.2.18). Catalysed by anthranilate phosphoribosyltransferase: trpD (INP51_05290).
3. N-(5-Phospho-D-ribosyl)anthranilate => 1-(2-Carboxyphenylamino)-1-deoxy-D-ribulose 5-phosphate. Reaction R03509.
4. 1-(2-Carboxyphenylamino)-1-deoxy-D-ribulose 5-phosphate => Indoleglycerol phosphate. 1-(2-Carboxyphenylamino)-1-deoxy-D-ribulose 5-phosphate <=> Indoleglycerol phosphate + CO2 + H2O (R03508, EC 4.1.1.48). Catalysed by indole-3-glycerol phosphate synthase: trpC (INP51_05295).
5. Indoleglycerol phosphate => L-Tryptophan. L-Serine + Indoleglycerol phosphate <=> L-Tryptophan + D-Glyceraldehyde 3-phosphate + H2O (R02722, EC 4.2.1.20). Catalysed by tryptophan synthase beta chain: trpB (INP51_05305).

[Reaction sequence 4 (genes listed for only part of it)]
1. L-Glutamate => N-Acetyl-L-glutamate. Acetyl-CoA + L-Glutamate <=> CoA + N-Acetyl-L-glutamate (R00259, EC 2.3.1.1). Catalysed by glutamate N-acetyltransferase / amino-acid N-acetyltransferase: argJ (INP51_10015).
2. N-Acetyl-L-glutamate => N-Acetyl-L-glutamate 5-phosphate. ATP + N-Acetyl-L-glutamate <=> ADP + N-Acetyl-L-glutamate 5-phosphate (R02649, EC 2.7.2.8). Catalysed by acetylglutamate kinase: argB (INP51_10010).
3. N-Acetyl-L-glutamate 5-phosphate => N-Acetyl-L-glutamate 5-semialdehyde. Reaction R03443.
4. N-Acetyl-L-glutamate 5-semialdehyde => N-Acetylornithine. N-Acetylornithine + 2-Oxoglutarate <=> N-Acetyl-L-glutamate 5-semialdehyde + L-Glutamate (R02283, EC 2.6.1.11). Catalysed by acetylornithine/N-succinyldiaminopimelate aminotransferase: INP51_10005.
5. N-Acetylornithine => L-Ornithine. N-Acetylornithine + L-Glutamate <=> L-Ornithine + N-Acetyl-L-glutamate (R02282, EC 2.3.1.35). Catalysed by glutamate N-acetyltransferase / amino-acid N-acetyltransferase: argJ.

[Reaction sequence 5 (genes listed for only part of it)]
1. Glycerone phosphate <=> D-Glyceraldehyde 3-phosphate. Reaction R01015.
2. D-Glyceraldehyde 3-phosphate <=> 3-Phospho-D-glyceroyl phosphate. D-Glyceraldehyde 3-phosphate + Orthophosphate + NAD+ <=> 3-Phospho-D-glyceroyl phosphate + NADH + H+ (R01061, EC 1.2.1.12). Catalysed by glyceraldehyde 3-phosphate dehydrogenase (phosphorylating): gap (INP51_03420).
3. 3-Phospho-D-glyceroyl phosphate <=> 3-Phospho-D-glycerate. Reaction R01512.
4. 3-Phospho-D-glycerate <=> 2-Phospho-D-glycerate. 2-Phospho-D-glycerate <=> 3-Phospho-D-glycerate (R01518, EC 5.4.2.11, 5.4.2.12). Catalysed by 2,3-bisphosphoglycerate-dependent phosphoglycerate mutase: gpmA (INP51_14635); 2,3-bisphosphoglycerate-independent phosphoglycerate mutase: INP51_01465.
5. 2-Phospho-D-glycerate <=> Phosphoenolpyruvate. 2-Phospho-D-glycerate <=> Phosphoenolpyruvate + H2O (R00658, EC 4.2.1.11). Catalysed by enolase 1/2/3: eno (INP51_07405), eno (INP51_07855).
6. Phosphoenolpyruvate => Pyruvate. ATP + Pyruvate <=> ADP + Phosphoenolpyruvate (R00200, EC 2.7.1.40). Catalysed by pyruvate kinase: pyk (INP51_03475).

[Reaction sequence 6 (genes listed for only part of it)]
1. D-Fructose 6-phosphate + D-Glyceraldehyde 3-phosphate <=> D-Erythrose 4-phosphate + D-Xylulose 5-phosphate (R01067, EC 2.2.1.1). Catalysed by transketolase: INP51_04770.
2. D-Erythrose 4-phosphate + D-Fructose 6-phosphate <=> Sedoheptulose 7-phosphate + D-Glyceraldehyde 3-phosphate. Sedoheptulose 7-phosphate + D-Glyceraldehyde 3-phosphate <=> D-Erythrose 4-phosphate + D-Fructose 6-phosphate (R08575, EC 2.2.1.2). Catalysed by transaldolase: fsa (INP51_10860), fsa (INP51_13430).
3. Sedoheptulose 7-phosphate + D-Glyceraldehyde 3-phosphate <=> D-Ribose 5-phosphate + D-Xylulose 5-phosphate (R01641, EC 2.2.1.1). Catalysed by transketolase: INP51_04770.
4. D-Xylulose 5-phosphate <=> D-Ribulose 5-phosphate. Reaction R01529.
5. D-Ribulose 5-phosphate <=> D-Ribose 5-phosphate. D-Ribose 5-phosphate <=> D-Ribulose 5-phosphate (R01056, EC 5.3.1.6). Catalysed by ribose 5-phosphate isomerase B: INP51_02525.

[Reaction sequence 7]
1. L-Serine => O-Acetyl-L-serine. L-Serine + Acetyl-CoA <=> O-Acetyl-L-serine + CoA (R00586, EC 2.3.1.30). Catalysed by serine O-acetyltransferase: cysE (INP51_09645).
2. O-Acetyl-L-serine + Hydrogen sulfide => L-Cysteine. O-Acetyl-L-serine + Hydrogen sulfide <=> L-Cysteine + Acetate (R00897, EC 2.5.1.47). Catalysed by cysteine synthase: cysK (INP51_09855).

[Reaction sequence 8 (genes listed for only part of it)]
1. L-Glutamate => L-Glutamyl 5-phosphate. ATP + L-Glutamate <=> ADP + L-Glutamyl 5-phosphate (R00239, EC 2.7.2.11). Catalysed by glutamate 5-kinase: proB (INP51_06915).
2. L-Glutamyl 5-phosphate => L-Glutamate 5-semialdehyde. Reaction R03313.
3. L-Glutamate 5-semialdehyde => (S)-1-Pyrroline-5-carboxylate. L-Glutamate 5-semialdehyde <=> (S)-1-Pyrroline-5-carboxylate + H2O (R03314). Non-enzymatic.
4. (S)-1-Pyrroline-5-carboxylate => L-Proline. L-Proline + NADP+ <=> (S)-1-Pyrroline-5-carboxylate + NADPH + H+ (R01251, EC 1.5.1.2). Catalysed by pyrroline-5-carboxylate reductase: proC (INP51_00955).

[Reaction sequence 9 (genes listed for only part of it)]
1. L-Aspartate => 4-Phospho-L-aspartate. Reaction R00480 (INP51_09295), as in step 1 of reaction sequence 1.
2. 4-Phospho-L-aspartate => L-Aspartate 4-semialdehyde. Reaction R02291 (asd), as in step 2 of reaction sequence 1.
3. L-Aspartate 4-semialdehyde => (2S,4S)-4-Hydroxy-2,3,4,5-tetrahydrodipicolinate. Reaction R10147 (INP51_01410), as in step 3 of reaction sequence 1.
4. (2S,4S)-4-Hydroxy-2,3,4,5-tetrahydrodipicolinate => 2,3,4,5-Tetrahydrodipicolinate. Reaction R04198 (INP51_01415), as in step 4 of reaction sequence 1. Alternatively: Reaction R04199 (INP51_01415), as in step 4 of reaction sequence 1.
5. 2,3,4,5-Tetrahydrodipicolinate => N-Succinyl-2-L-amino-6-oxoheptanedioate. Reaction R04365.
6. N-Succinyl-2-L-amino-6-oxoheptanedioate => N-Succinyl-LL-2,6-diaminoheptanedioate. N-Succinyl-LL-2,6-diaminoheptanedioate + 2-Oxoglutarate <=> N-Succinyl-2-L-amino-6-oxoheptanedioate + L-Glutamate (R04475, EC 2.6.1.17). Catalysed by acetylornithine/N-succinyldiaminopimelate aminotransferase: INP51_10005.
7. N-Succinyl-LL-2,6-diaminoheptanedioate => LL-2,6-Diaminoheptanedioate. N-Succinyl-LL-2,6-diaminoheptanedioate + H2O <=> Succinate + LL-2,6-Diaminoheptanedioate (R02734, EC 3.5.1.18). Catalysed by succinyl-diaminopimelate desuccinylase: INP51_08220, INP51_10700.
8. LL-2,6-Diaminoheptanedioate => meso-2,6-Diaminoheptanedioate. Reaction R02735 (INP51_00620), as in step 6 of reaction sequence 1.
9. meso-2,6-Diaminoheptanedioate => L-Lysine. Reaction R00451 (INP51_03480, INP51_11385), as in step 7 of reaction sequence 1.

[Reaction sequence 10 (genes listed for only part of it)]
1. L-Aspartate => 4-Phospho-L-aspartate. Reaction R00480 (INP51_09295), as in step 1 of reaction sequence 1.
2. 4-Phospho-L-aspartate => L-Aspartate 4-semialdehyde. Reaction R02291 (asd), as in step 2 of reaction sequence 1.
3. L-Aspartate 4-semialdehyde => L-Homoserine. L-Homoserine + NAD+ <=> L-Aspartate 4-semialdehyde + NADH + H+ (R01773, EC 1.1.1.3). Catalysed by homoserine dehydrogenase: INP51_01460. Alternatively: L-Homoserine + NADP+ <=> L-Aspartate 4-semialdehyde + NADPH + H+ (R01775, EC 1.1.1.3). Catalysed by homoserine dehydrogenase: INP51_01460.
4. L-Homoserine => O-Succinyl-L-homoserine. Succinyl-CoA + L-Homoserine <=> CoA + O-Succinyl-L-homoserine (R01777, EC 2.3.1.46). Catalysed by homoserine O-succinyltransferase/O-acetyltransferase: metA (INP51_09485).
5. O-Succinyl-L-homoserine => L-Cystathionine. Reaction R03260.
6. From the product of step 3: L-Homoserine => O-Phospho-L-homoserine. Reaction R01771.
7. O-Phospho-L-homoserine => L-Cystathionine. Reaction R13363.
8. L-Cystathionine => L-Homocysteine. Reaction R01286.
9. L-Homocysteine => L-Methionine. Reaction R00946 or R04405.

[Reaction sequence 11 (genes listed for only part of it)]
1. Pyruvate => (R)-2-Methylmalate. Reaction R07399.
2. (R)-2-Methylmalate => 2-Methylmaleate. (R)-2-Methylmalate <=> 2-Methylmaleate + H2O (R03896, EC 4.2.1.35). Catalysed by 3-isopropylmalate/(R)-2-methylmalate dehydratase large subunit: leuC (INP51_10215); 3-isopropylmalate/(R)-2-methylmalate dehydratase small subunit: leuD (INP51_10210).
3. 2-Methylmaleate => D-erythro-3-Methylmalate. 2-Methylmaleate + H2O <=> D-erythro-3-Methylmalate (R03898, EC 4.2.1.35). Catalysed by 3-isopropylmalate/(R)-2-methylmalate dehydratase large subunit: leuC; 3-isopropylmalate/(R)-2-methylmalate dehydratase small subunit: leuD.
4. D-erythro-3-Methylmalate => 2-Oxobutanoate. 2-Oxobutanoate + CO2 + NADH + H+ <=> D-erythro-3-Methylmalate + NAD+ (R00994, EC 1.1.1.85). Catalysed by 3-isopropylmalate dehydrogenase: leuB (INP51_10220).

[Reaction sequence 12 (genes listed for only part of it)]
1. 3-Phospho-D-glycerate <=> 3-Phosphonooxypyruvate. 3-Phospho-D-glycerate + NAD+ <=> 3-Phosphonooxypyruvate + NADH + H+ (R01513, EC 1.1.1.95). Catalysed by D-3-phosphoglycerate dehydrogenase / 2-oxoglutarate reductase: INP51_09770.
2. 3-Phosphonooxypyruvate <=> O-Phospho-L-serine. O-Phospho-L-serine + 2-Oxoglutarate <=> 3-Phosphonooxypyruvate + L-Glutamate (R04173, EC 2.6.1.52). Catalysed by phosphoserine aminotransferase: serC (INP51_09775).
3. O-Phospho-L-serine => L-Serine. Reaction R00582.

[Reaction sequence 13 (genes listed for only part of it)]
1. D-Ribulose 5-phosphate + Formaldehyde <=> D-arabino-Hex-3-ulose 6-phosphate. Reaction R05338.
2. D-arabino-Hex-3-ulose 6-phosphate <=> D-Fructose 6-phosphate. Reaction R05339.
3. D-Fructose 6-phosphate <=> D-Fructose 1,6-bisphosphate. ATP + D-Fructose 6-phosphate <=> ADP + D-Fructose 1,6-bisphosphate (R00756, EC 2.7.1.11). Catalysed by 6-phosphofructokinase 1: pfkA (INP51_15385); ATP-dependent phosphofructokinase / diphosphate-dependent phosphofructokinase: INP51_06200, INP51_07720.
4. D-Fructose 1,6-bisphosphate <=> D-Glyceraldehyde 3-phosphate. D-Fructose 1,6-bisphosphate <=> Glycerone phosphate + D-Glyceraldehyde 3-phosphate (R01068, EC 4.1.2.13). Catalysed by fructose-bisphosphate aldolase, class II: fba (INP51_02140).

[Reaction sequence 14 (genes listed for only part of it)]
1. Carbamoyl phosphate + L-Ornithine => L-Citrulline. Carbamoyl phosphate + L-Ornithine <=> Orthophosphate + L-Citrulline (R01398, EC 2.1.3.3). Catalysed by ornithine carbamoyltransferase: argF (INP51_15355).
2. L-Citrulline + L-Aspartate => N-(L-Arginino)succinate. Reaction R01954.
3. N-(L-Arginino)succinate => L-Arginine + Fumarate. N-(L-Arginino)succinate <=> Fumarate + L-Arginine (R01086, EC 4.3.2.1). Catalysed by argininosuccinate lyase: argH (INP51_07960).

[Further reactions]
L-2-Amino-6-oxoheptanedioate => meso-2,6-Diaminoheptanedioate. meso-2,6-Diaminoheptanedioate + NADP+ + H2O <=> L-2-Amino-6-oxoheptanedioate + Ammonia + NADPH + H+ (R02755, EC 1.4.1.16). Catalysed by diaminopimelate dehydrogenase: INP51_08365.
2-Dehydro-3-deoxy-D-arabino-heptonate 7-phosphate => 3-Dehydroquinate. 2-Dehydro-3-deoxy-D-arabino-heptonate 7-phosphate <=> 3-Dehydroquinate + Orthophosphate (R03083, EC 4.2.3.4). Catalysed by 3-dehydroquinate synthase: aroB (INP51_07245).
3-Dehydroquinate => 3-Dehydroshikimate. 3-Dehydroquinate <=> 3-Dehydroshikimate + H2O (R03084, EC 4.2.1.10). Catalysed by 3-dehydroquinate dehydratase I: aroD (INP51_04590).
Shikimate 3-phosphate => 5-O-(1-Carboxyvinyl)-3-phosphoshikimate. Phosphoenolpyruvate + Shikimate 3-phosphate <=> Orthophosphate + 5-O-(1-Carboxyvinyl)-3-phosphoshikimate (R03460, EC 2.5.1.19). Catalysed by 3-phosphoshikimate 1-carboxyvinyltransferase: aroA (INP51_06660).
5-O-(1-Carboxyvinyl)-3-phosphoshikimate => Chorismate. 5-O-(1-Carboxyvinyl)-3-phosphoshikimate <=> Chorismate + Orthophosphate (R01714, EC 4.2.3.5). Catalysed by chorismate synthase: aroC (INP51_03460).
L-Threonine => 2-Oxobutanoate. L-Threonine <=> 2-Oxobutanoate + Ammonia (R00996, EC 4.3.1.19). Catalysed by threonine dehydratase: ilvA (INP51_06190).
S-Adenosyl-L-homocysteine => S-Ribosyl-L-homocysteine. S-Adenosyl-L-homocysteine + H2O <=> S-Ribosyl-L-homocysteine + Adenine (R00194, EC 3.2.2.9). Catalysed by adenosylhomocysteine nucleosidase: INP51_00520.
Chorismate <=> Prephenate (R01715, EC 5.4.99.5). Catalysed by chorismate mutase / prephenate dehydratase: pheA (INP51_09195).
Prephenate => Phenylpyruvate. Prephenate <=> Phenylpyruvate + H2O + CO2 (R01373, EC 4.2.1.51). Catalysed by chorismate mutase / prephenate dehydratase: pheA.
Citrate <=> Isocitrate (R01324, EC 4.2.1.3). Catalysed by aconitate hydratase A / 2-methylisocitrate dehydratase: acnA (INP51_02650).
L-Arogenate => L-Phenylalanine. L-Arogenate <=> L-Phenylalanine + H2O + CO2 (R00691, EC 4.2.1.51). Catalysed by chorismate mutase / prephenate dehydratase: pheA.
5-Phospho-alpha-D-ribose 1-diphosphate => 1-(5-Phospho-D-ribosyl)-ATP. 1-(5-Phospho-D-ribosyl)-ATP + Diphosphate <=> ATP + 5-Phospho-alpha-D-ribose 1-diphosphate (R01071, EC 2.4.2.17). Catalysed by ATP phosphoribosyltransferase: INP51_02575.
5-(5-Phospho-D-ribosylaminoformimino)-1-(5-phosphoribosyl)-imidazole-4-carboxamide <=> N-(5'-Phospho-D-1'-ribulosylformimino)-5-amino-1-(5''-phospho-D-ribosyl)-4-imidazolecarboxamide (R04640, EC 5.3.1.16). Catalysed by phosphoribosylformimino-5-aminoimidazole carboxamide ribotide isomerase: hisA (INP51_02600).
N-(5'-Phospho-D-1'-ribulosylformimino)-5-amino-1-(5''-phospho-D-ribosyl)-4-imidazolecarboxamide => D-erythro-1-(Imidazol-4-yl)glycerol 3-phosphate. N-(5'-Phospho-D-1'-ribulosylformimino)-5-amino-1-(5''-phospho-D-ribosyl)-4-imidazolecarboxamide + L-Glutamine <=> D-erythro-1-(Imidazol-4-yl)glycerol 3-phosphate + 1-(5'-Phosphoribosyl)-5-amino-4-imidazolecarboxamide + L-Glutamate (R04558, EC 4.3.2.10). Catalysed by imidazole glycerol-phosphate synthase subunit HisF: hisF (INP51_02605); imidazole glycerol-phosphate synthase subunit HisH: hisH (INP51_02595).
D-erythro-1-(Imidazol-4-yl)glycerol 3-phosphate => 3-(Imidazol-4-yl)-2-oxopropyl phosphate. D-erythro-1-(Imidazol-4-yl)glycerol 3-phosphate <=> 3-(Imidazol-4-yl)-2-oxopropyl phosphate + H2O (R03457, EC 4.2.1.19). Catalysed by imidazoleglycerol-phosphate dehydratase: hisB (INP51_02590).
alpha-Isopropylmalate => (2R,3S)-3-Isopropylmalate. (2R,3S)-3-Isopropylmalate <=> alpha-Isopropylmalate (R10170, EC 4.2.1.33). Catalysed by 3-isopropylmalate/(R)-2-methylmalate dehydratase large subunit: leuC; 3-isopropylmalate/(R)-2-methylmalate dehydratase small subunit: leuD.
(2R,3S)-3-Isopropylmalate => 4-Methyl-2-oxopentanoate. (2R,3S)-3-Isopropylmalate + NAD+ <=> 4-Methyl-2-oxopentanoate + CO2 + NADH + H+ (R10052, EC 1.1.1.85). Catalysed by 3-isopropylmalate dehydrogenase: leuB.
L-Aspartate => L-Asparagine. ATP + L-Aspartate + L-Glutamine + H2O <=> AMP + Diphosphate + L-Asparagine + L-Glutamate (R00578, EC 6.3.5.4). Catalysed by asparagine synthase (glutamine-hydrolysing): asnB (INP51_03145).
L-Serine => Pyruvate. L-Serine <=> Pyruvate + Ammonia (R00220, EC 4.3.1.17, 4.3.1.19). Catalysed by L-serine dehydratase: sdaAA (INP51_10480), sdaAB (INP51_10485); threonine dehydratase: ilvA.
(S)-1-Pyrroline-5-carboxylate => L-Proline. L-Proline + NAD+ <=> (S)-1-Pyrroline-5-carboxylate + NADH + H+ (R01248, EC 1.5.1.2). Catalysed by pyrroline-5-carboxylate reductase: proC.
O-Phospho-L-serine => L-Cysteine. O-Phospho-L-serine + Hydrogen sulfide <=> L-Cysteine + Orthophosphate (R07274, EC 2.5.1.47). Catalysed by cysteine synthase: cysK.
L-Histidinol => L-Histidine. L-Histidinol + 2 NAD+ + H2O <=> L-Histidine + 2 NADH + 2 H+ (R01158, EC 1.1.1.23). Catalysed by histidinol dehydrogenase: hisD (INP51_02580).

This pathway is Biosynthesis of amino acids - Blautia liquoris.
KEGG pathway bliq01230
Class: Pathway map

[Modules complete in this genome]
Lysine biosynthesis, DAP dehydrogenase pathway, aspartate => lysine (M00526)
Lysine biosynthesis, DAP aminotransferase pathway, aspartate => lysine (M00527)
Valine/isoleucine biosynthesis, pyruvate => valine / 2-oxobutanoate => isoleucine (M00019)
Cysteine biosynthesis, serine => cysteine (M00021)
Tryptophan biosynthesis, chorismate => tryptophan (M00023)
Histidine biosynthesis, PRPP => histidine (M00026)
Ornithine biosynthesis, glutamate => ornithine (M00028)
Citrate cycle, first carbon oxidation, oxaloacetate => 2-oxoglutarate (M00010)
Glycolysis, core module involving three-carbon compounds (M00002)
Pentose phosphate pathway, non-oxidative phase, fructose-6P => ribose-5P (M00007)
Proline biosynthesis, glutamate => proline (M00015)
Isoleucine biosynthesis, threonine => 2-oxobutanoate => isoleucine (M00570)
Leucine biosynthesis, 2-oxoisovalerate => 2-oxoisocaproate (M00432)
